# Quorum sensing - Geobacter sp. FeAm09
KEGG pathway gef02024
Organism: Geobacter sp. FeAm09 (Prokaryotes > Bacteria > Thermodesulfobacteriota > Geobacter)
Genes are placed on KEGG's reference pathway by orthology. The organism may not use every step.
Class: Cellular Processes > Cellular community - prokaryotes

[Genes]
* hfq (FO488_02410): RNA chaperone Hfq [K03666]
* trpE (FO488_07630): anthranilate synthase component I [K01657; EC 4.1.3.27]
* FO488_07625: aminodeoxychorismate/anthranilate synthase component II [K01658; EC 4.1.3.27]
* FO488_07995: 3-deoxy-7-phosphoheptulonate synthase [K01626; EC 2.5.1.54]
* FO488_16105: response regulator [K07667]
* FO488_05560: ABC transporter substrate-binding protein [K01999]
* FO488_09505: ABC transporter substrate-binding protein [K01999]
* FO488_09970: ABC transporter substrate-binding protein [K01999]
* FO488_09975: ABC transporter substrate-binding protein [K01999]
* FO488_17010: ABC transporter substrate-binding protein [K01999]
* FO488_05555: branched-chain amino acid ABC transporter permease [K01997]
* FO488_09510: branched-chain amino acid ABC transporter permease [K01997]
* FO488_09965: branched-chain amino acid ABC transporter permease [K01997]
* FO488_17720: branched-chain amino acid ABC transporter permease [K01997]
* FO488_05550: branched-chain amino acid ABC transporter permease [K01998]
* FO488_09515: branched-chain amino acid ABC transporter permease [K01998]
* FO488_09960: branched-chain amino acid ABC transporter permease [K01998]
* FO488_17725: branched-chain amino acid ABC transporter permease [K01998]
* FO488_05545: ABC transporter ATP-binding protein [K01995]
* FO488_09520: ABC transporter ATP-binding protein [K01995]
* FO488_09955: ABC transporter ATP-binding protein [K01995]
* FO488_17730: ABC transporter ATP-binding protein [K01995]
* FO488_05540: ABC transporter ATP-binding protein [K01996]
* FO488_09525: ABC transporter ATP-binding protein [K01996]
* FO488_09950: ABC transporter ATP-binding protein [K01996]
* FO488_17735: ABC transporter ATP-binding protein [K01996]
* ribD (FO488_06875): bifunctional diaminohydroxyphosphoribosylaminopyrimidine deaminase/5-amino-6-(5-phosphoribosylamino)uracil reductase RibD [K11752; EC 3.5.4.26, 1.1.1.193]
* FO488_01210: DMT family transporter [K09936]
* adeC (FO488_00740): AdeC/AdeK/OprM family multidrug efflux complex outer membrane factor [K18139]
* FO488_04260: efflux transporter outer membrane subunit [K18139]
* FO488_10235: efflux transporter outer membrane subunit [K18139]
* FO488_09550: peptide-binding protein [K02035]
* FO488_09545: ABC transporter permease [K02033]
* FO488_09540: ABC transporter permease [K02034]
* FO488_08365: ABC transporter ATP-binding protein [K02031]
* FO488_08360: ATP-binding cassette domain-containing protein [K02032]
* yidC (FO488_18295): membrane protein insertase YidC [K03217]
* FO488_03990: S8 family serine peptidase [K14645; EC 3.4.21.-]
* secE (FO488_06930): preprotein translocase subunit SecE [K03073]
* secG (FO488_10910): preprotein translocase subunit SecG [K03075]
* secY (FO488_07095): preprotein translocase subunit SecY [K03076]
* yajC (FO488_08385): preprotein translocase subunit YajC [K03210]
* secA (FO488_07220): preprotein translocase subunit SecA [K03070; EC 7.4.2.8]
* FO488_13315: signal recognition particle protein [K03106; EC 3.6.5.4]
